Pathway: Nitrogen cycle - Yersinia fenwicki NZRM 4767
KEGG pathway yfe01310
Organism: Yersinia fenwicki NZRM 4767
Derived from the reference map by orthology, which does not show that the pathway is active here.
Only part of this genome's gene assignments is listed here.
Class: Pathway map

This map is essentially the same as map00910 Nitrogen metabolism, but an emphasis here is how chemical compounds are transformed as a biogeochemical cycle and how different microorganisms are involved in specific transformation processes represented by KEGG module M numbers. They include: nitrogen fixation of converting atmospheric nitrogen to ammonia by diazotrophs, such as Rhizobium and Klebsiella, nitrification or oxidation of ammonia to nitrite and nitrate by denitrifying bacteria, such as Nitrosospira, denitrification or reduction of nitrate ultimately to molecular nitrogen by denitrifying bacteria, such as Pseudomonas, dissimilatory nitrate reduction from nitrate to ammonia by many bacteria including Enterobacteria, and annamox or anaerobic ammonium oxidation for conversion of nitrite and ammonium ion directly to molecular nitrogen by certain Planctomycetota. In the nitrogen cycle, eukaryotes are involved only in the energy-consuming assimilatory nitrate reduction. More details of organism groups responsible for each transformation step can be viewed from Taxonomy mapping.

Dissimilatory nitrate reduction, nitrate => ammonia (module M00530, complete in this genome)
1. Nitrate => Nitrite. Nitrite + Acceptor + H2O <=> Nitrate + Reduced acceptor (R00798, EC 1.7.99.-). Catalysed by nitrate reductase (cytochrome): napA (ACF3VQ_06020). Alternatively: 2 Ferrocytochrome + Nitrate <=> 2 Ferricytochrome + Nitrite + H2O (R03071, EC 1.9.6.1). Catalysed by nitrate reductase (cytochrome): napA.
2. Nitrite => Ammonia. Reaction R00787 or R05712.

Modules complete in this genome
  Dissimilatory nitrate reduction, nitrate => ammonia (M00530)
